Model Exported from COBRA Toolbox (duartetorreserick/Genome-scale_metabolic_reconstruction): thiamine salvage II
Organism: an organism or community that the file does not name
3 reactions and 4 genes.
The model file names no subsystems; reactions are grouped by the subsystem or pathway that their identifiers have in BiGG, VMH, KEGG or MetaCyc, so a group may be only a fragment of its pathway.

1. ATP:4-amino-5-hydroxymethyl-2-methylpyrimidine 5-phosphotransferase (OHMETPYRKIN-RXN), EC 2.7.1.49
   ATP + 4-amino-2-methyl-5-pyrimidinemethanol → H+ + ADP + 4-amino-2-methyl-5-(phosphooxymethyl)pyrimidine  (cytosol)
   Genes: G_PHVUL.006G216300 [PHVUL.006G216300]
   Rhea 23097; KEGG R03471

2. ATP:4-methyl-5-(2-hydroxyethyl)-thiazole 2-phosphotransferase (THIAZOLSYN3-RXN), EC 2.7.1.50
   ATP + 5-(2-hydroxyethyl)-4-methylthiazole → H+ + ADP + 4-methyl-5-(2-phosphooxyethyl)thiazole  (cytosol)
   Genes: G_PHVUL.007G238000 [PHVUL.007G238000]
   Rhea 24213; KEGG R04448

3. 2-Methyl-4-amino-5-hydroxymethylpyrimidine-diphosphate:4-methyl-5- (THI-P-SYN-RXN), EC 2.5.1.3
   H+ + 4-amino-2-methyl-5-(diphosphooxymethyl)pyrimidine + 4-methyl-5-(2-phosphooxyethyl)thiazole → diphosphate + thiamine phosphate  (cytosol)
   Genes: G_PHVUL.009G240200 [PHVUL.009G240200] or G_PHVUL.006G216300 [PHVUL.006G216300] or G_PHVUL.002G097800 [PHVUL.002G097800]
   Rhea 22329; KEGG R03223